Atrazine degradation - Rhizobium etli bv. mimosae IE4771
KEGG pathway rei00791
Organism: Rhizobium etli bv. mimosae IE4771 (Prokaryotes > Bacteria > Alphaproteobacteria > Rhizobium)
Genes are placed on KEGG's reference pathway by orthology. The organism may not use every step.
Class: Metabolism > Xenobiotics biodegradation and metabolism

## Reactions
  Urea => CO2. Urea + H2O <=> CO2 + 2 Ammonia (R00131, EC 3.5.1.5). Catalysed by urease subunit alpha: ureC (IE4771_CH03576); urease subunit beta: ureB (IE4771_CH03579); urease subunit gamma: ureA (IE4771_CH03581).
  Urea => Urea-1-carboxylate. ATP + Urea + HCO3- <=> ADP + Orthophosphate + Urea-1-carboxylate (R00774, EC 6.3.4.6). Catalysed by urea/guanidine carboxylase: IE4771_CH03726.
  Urea-1-carboxylate => CO2. Urea-1-carboxylate + H2O <=> 2 CO2 + 2 Ammonia (R00005, EC 3.5.1.54). Catalysed by allophanate hydrolase: IE4771_CH03727.
  Urea => HCO3-. Urea + 2 H2O <=> HCO3- + 2 Ammonia (R13420, EC 3.5.1.5). Catalysed by urease subunit alpha: ureC; urease subunit beta: ureB; urease subunit gamma: ureA.
  Hydroxyatrazine => N-Isopropylammelide. Hydroxyatrazine + H2O <=> N-Isopropylammelide + Ethylamine (R05559, EC 3.5.4.43). Catalysed by hydroxydechloroatrazine ethylaminohydrolase: atzB (IE4771_PE00321).
  Biuret => Urea-1-carboxylate. Biuret + H2O <=> Urea-1-carboxylate + Ammonia (R05563, EC 3.5.1.84). Catalysed by biuret amidohydrolase: IE4771_CH03733, IE4771_CH02798, IE4771_CH03735.
  2-Chloro-4-hydroxy-6-amino-1,3,5-triazine => Ammelide. 2-Chloro-4-hydroxy-6-amino-1,3,5-triazine + H2O <=> Ammelide + Hydrochloric acid (R06966, EC 3.5.4.43). Catalysed by hydroxydechloroatrazine ethylaminohydrolase: atzB.
  ATP + Guanidine + HCO3- <=> ADP + Orthophosphate + Carboxyguanidine (R13626, EC 6.3.4.26). Catalysed by urea/guanidine carboxylase: IE4771_CH03726.
